One subsystem of 626369.3 (emmamglass/ProbioticsAndWomensHealth), a genome-scale metabolic model of Granulicatella elegans ATCC 700633: 44 reactions.
The model file names no subsystems; reactions are grouped by the subsystem or pathway that their identifiers have in BiGG, VMH, KEGG or MetaCyc, so a group may be only a fragment of its pathway.

- H2O [extracellular] + Mg [extracellular] + ATP [cytosol] -> Mg [cytosol] + ADP [cytosol] + Phosphate [cytosol] + H+ [cytosol]. Mg2+-Importing Atpase (EC 3.6.3.2, 7.2.2.m), no gene assigned.
- 2 H+ [extracellular] + 2 L-Histidine [extracellular] <-> 2 L-Histidine [cytosol] + 2 H+ [cytosol]. Cotransport of L-histidine and H+, no gene assigned.
- Sulfite [extracellular] <-> Sulfite [cytosol]. sulfite transport via diffusion (extracellular to periplasm), no gene assigned.
- Riboflavin [extracellular] <-> Riboflavin [cytosol]. Riboflavin permease, no gene assigned.
- Fumarate [extracellular] + 3 H+ [extracellular] <-> 3 H+ [cytosol] + Fumarate [cytosol]. Fumarate transport via proton symport (3 H) (periplasm), no gene assigned.
- Folate [extracellular] <-> Folate [cytosol]. Folate Transport (Plasma Membrane), no gene assigned.
- L-Glutamate [extracellular] + L-Proline [extracellular] <-> L-Glutamate [cytosol] + L-Proline [cytosol]. -, no gene assigned.
- L-Glutamate [extracellular] + L-Aspartate [extracellular] <-> L-Glutamate [cytosol] + L-Aspartate [cytosol]. aspartate-glutamate peroxisomal shuttle, no gene assigned.
- 2 L-Methionine [extracellular] + 2 H+ [extracellular] <-> 2 L-Methionine [cytosol] + 2 H+ [cytosol]. Cotransport of L-methionine and H+, no gene assigned.
- 2 L-Alanine [extracellular] + 2 H+ [extracellular] <-> 2 L-Alanine [cytosol] + 2 H+ [cytosol]. Cotransport of L-alanine and H+, no gene assigned.
- 2 Cl- [extracellular] + H+ [extracellular] <-> H+ [cytosol] + 2 Cl- [cytosol]. Chloride/Proton Antiport, no gene assigned.
- Adenosine [extracellular] <-> Adenosine [cytosol]. adenosine transport via diffusion (extracellular to periplasm), no gene assigned.
- Co2+ [extracellular] + H2O [extracellular] + ATP [cytosol] <-> ADP [cytosol] + Phosphate [cytosol] + H+ [cytosol] + Co2+ [cytosol]. Rxnbwi-115367.Ce, no gene assigned.
- Guanosine [extracellular] <-> Guanosine [cytosol]. guanosine transport via diffusion (extracellular to periplasm), no gene assigned.
- Pyridoxol [extracellular] + H2O [cytosol] + ATP [cytosol] -> ADP [cytosol] + Phosphate [cytosol] + H+ [cytosol] + Pyridoxol [cytosol]. Pyridoxine active transporter, no gene assigned.
- PAN [extracellular] + Na+ [extracellular] <-> PAN [cytosol] + Na+ [cytosol]. Pantothenate sodium symporter (periplasm), no gene assigned.
- Nicotinamide [extracellular] <-> Nicotinamide [cytosol]. Nicotinamide Transport, no gene assigned.
- 2 L-Phenylalanine [extracellular] + 2 H+ [extracellular] <-> 2 L-Phenylalanine [cytosol] + 2 H+ [cytosol]. Cotransport of L-phenylalanine and H+, no gene assigned.
- Oxaloacetate [extracellular] + H+ [extracellular] + 2 Na+ [extracellular] <-> CO2 [cytosol] + Pyruvate [cytosol] + 2 Na+ [cytosol]. Oxaloacetate Decarboxylase (na pump), no gene assigned.
- 2 NADPH [cytosol] + O2 [cytosol] + 14 H+ [cytosol] -> 2 H2O [extracellular] + 2 NADP [cytosol] + 12 H+ [extracellular]. Light_rxn_1, no gene assigned.
- Thyminose [extracellular] + H2O [extracellular] + ATP [cytosol] -> ADP [cytosol] + Phosphate [cytosol] + H+ [cytosol] + Thyminose [cytosol]. Monosaccharide-Transporting Atpase (EC 3.6.3.17), no gene assigned.
- methymenaquinol 7 [extracellular] + Tetrathionate [extracellular] <-> methylmenaquinone 7 [cytosol] + 2 H2S2O3 [cytosol]. Tetrathionate Reductase, no gene assigned.
- Sulfite [extracellular] + 3 methymenaquinol 7 [extracellular] <-> 3 H2O [cytosol] + H2S [cytosol] + 3 methylmenaquinone 7 [cytosol]. Sulfite Reductase (methylmenaquinone), no gene assigned.
- L-Tyrosine [extracellular] + H2O [extracellular] + ATP [cytosol] -> ADP [cytosol] + Phosphate [cytosol] + H+ [cytosol] + L-Tyrosine [cytosol]. ATP phosphohydrolase (polar-amino-acid-importing) (EC 3.6.3.21), no gene assigned.
- Citrulline [extracellular] <-> Citrulline [cytosol]. TRANS-RXN-227.cm, no gene assigned.
- Mn2+ [extracellular] + H2O [extracellular] + ATP [cytosol] <-> Mn2+ [cytosol] + ADP [cytosol] + Phosphate [cytosol] + H+ [cytosol]. Abc-Type Manganese Permease Complex (EC 3.6.3.35, 3.A.1.15.-, 7.2.2.c), no gene assigned.
- H2O [extracellular] + ATP [cytosol] + Ca2+ [extracellular] <-> ADP [cytosol] + Phosphate [cytosol] + Ca2+ [cytosol] + H+ [cytosol]. calcium efflux  via ABC system (EC 3.6.3.-, 3.6.3.8, 7.2.2.h), no gene assigned.
- Thiamin [extracellular] <-> Thiamin [cytosol]. Thiamine transport via diffusion (extracellular to periplasm), no gene assigned.
- L-Valine [extracellular] + Na+ [extracellular] <-> L-Valine [cytosol] + Na+ [cytosol]. Branched-chain amino acid:Na+ symporter (Valine), no gene assigned.
- BIOT [extracellular] + H2O [extracellular] + ATP [cytosol] -> ADP [cytosol] + Phosphate [cytosol] + H+ [cytosol] + BIOT [cytosol]. Biotin ABC transporter, no gene assigned.
- L-Tryptophan [extracellular] <-> L-Tryptophan [cytosol]. tryptophan uptake, no gene assigned.
- Phosphate [extracellular] + 3 Na+ [extracellular] <-> Phosphate [cytosol] + 3 Na+ [cytosol]. Phosphate Transport In/Out Via Three Na+ Symporter (EC 2.A.58.-.-), no gene assigned.
- 2 H+ [extracellular] + 2 L-Leucine [extracellular] <-> 2 H+ [cytosol] + 2 L-Leucine [cytosol]. Cotransport of L-leucine and H+, no gene assigned.
- 3 ADP [cytosol] + 3 Phosphate [extracellular] + 14 H+ [extracellular] <-> 3 H2O [cytosol] + 3 ATP [cytosol] + 11 H+ [cytosol]. Light_rxn_2, no gene assigned.
- L-Valine [extracellular] + H2O [extracellular] + ATP [cytosol] -> ADP [cytosol] + Phosphate [cytosol] + H+ [cytosol] + L-Valine [cytosol]. Nonpolar-Amino-Acid-Transporting Atpase (EC 3.6.3.22), no gene assigned.
- H+ [extracellular] + L-Asparagine [extracellular] <-> H+ [cytosol] + L-Asparagine [cytosol]. Trans-Rxnbwi-115637.Ce.Maizeexp.Asn_Asn, no gene assigned.
- D-Glucose [extracellular] + Phosphoenolpyruvate [cytosol] -> Pyruvate [cytosol] + D-glucose-6-phosphate [cytosol]. D-Glucose Transport Via Pep:Pyr Pts, no gene assigned.
- L-Lysine [extracellular] + H+ [extracellular] <-> L-Lysine [cytosol] + H+ [cytosol]. L-Lysine Transport Out Via Proton Antiport Reversible, no gene assigned.
- H+ [extracellular] + L-Isoleucine [extracellular] <-> H+ [cytosol] + L-Isoleucine [cytosol]. Trans-Rxnbwi-115637.Ce.Maizeexp.Ile_Ile, no gene assigned.
- 2 L-Serine [extracellular] + 2 H+ [extracellular] <-> 2 L-Serine [cytosol] + 2 H+ [cytosol]. Cotransport of L-serine and H+, no gene assigned.
- L-Threonine [extracellular] + Na+ [extracellular] <-> L-Threonine [cytosol] + Na+ [cytosol]. L-threonine  via sodium symport (periplasm), no gene assigned.
- 2 H+ [extracellular] + 2 L-Cysteine [extracellular] <-> 2 H+ [cytosol] + 2 L-Cysteine [cytosol]. Cotransport of L-cysteine and H+, no gene assigned.
- L-Arginine [extracellular] + L-Glutamine [extracellular] <-> L-Arginine [cytosol] + L-Glutamine [cytosol]. sodium independent glutamine/arginine exchange, no gene assigned.
- 2 Glycine [extracellular] + 2 H+ [extracellular] <-> 2 Glycine [cytosol] + 2 H+ [cytosol]. Cotransport of L-glycine and H+, no gene assigned.

Subsystem: Transport